Organism: Bacteroides sp. 3_1_23
Category: Metabolite Pathway / Metabolic
Propagated by homology from SMP0001898

## Summary
Cobinamide is incorporated from the extracellular space through a transport system into the cytosol. Once inside the cytosol, cobinamide interacts with ATP through a cobinamide adenosyl transferase resulting in the release of a triphosphate and an adenosylcobinamide. The latter compound is then phosphorylated through an ATP-dependent cobinamide kinase resulting in the release of ADP, a hydrogen ion and adenosyl-cobinamide phosphate. This last compound then interacts with GTP and a hydrogen ion through a cobinamide-P guanylyltransferase resulting in the release of a pyrophosphate and an adenosylcobinamide-GDP. A dimethylbenzimidazole interacts with a nicotinate D-ribonucleotide through a nicotinate-nucleotide dimethylbenzumidazole phosphoribosyltransferase resulting in the release of a nicotinate, a hydrogen ion and an alpha-ribazole 5' phosphate. The adenosylcobinamide-GDP and the alpha-ribazole 5' phosphate interact together through a cobalamin 5' phosphate synthase resulting in the release of a hydrogen ion, a GMP and Adenosylcobalamin 5'-phosphate. The latter compound then interacts with a water molecule through an adenosylcbalamin 5' phosphate phosphatase resulting in the release of a phosphate and a coenzyme B12. Likewise a cobalamin molecule can interact with ATP through a cobalamin adenosyltransferase resulting in the release of a triphosphate and a coenzyme B12

Pathway: Adenosylcobalamin Salvage from Cobinamide (SMP0454651)